EMBL GEMs Butyrivibrio crossotus DSM 2876: Lipopolysaccharide Biosynthesis / Recycling
Organism: Butyrivibrio crossotus DSM 2876
4 reactions.
The model file names no subsystems; reactions are grouped by the subsystem or pathway that their identifiers have in BiGG, VMH, KEGG or MetaCyc, so a group may be only a fragment of its pathway.

1. Galactosyltransferase LPS O antigen biosynthesis (OGLT)
   Undecaprenyl phosphate + UDPgalactose → UMP + Undecaprenyl-diphosphate-galactose  (cytosol)

2. Rhamnosyl transferase LPS O antigen biosynthesis (ORLT)
   DTDP-L-rhamnose + Undecaprenyl-diphosphate-galactose → DTDP + H+ + Undecaprenyl-diphosphate-galactose-rhamnose  (cytosol)

3. Mannosyl transferase LPS O antigen biosynthesis (OMLT)
   GDP-D-mannose + Undecaprenyl-diphosphate-galactose-rhamnose → GDP + H+ + Undecaprenyl-diphosphate-galactose-rhamnose-mannose  (cytosol)

4. Abequosyl transferase LPS O antigen biosynthesis (OALT)
   Undecaprenyl-diphosphate-galactose-rhamnose-mannose + CDP-abequose → CDP + H+ + Undecaprenyl diphosphate galactose-rhamnose-mannose-abequose  (cytosol)